One subsystem of R_gnavus (DriesClose/Validation-PaRMMoSaHN), a genome-scale metabolic model of an organism or community that the file does not name: 6 reactions and 8 genes.

reaction | equation | compartment | EC | gene rule | PMID
ATP:2-dehydro-3-deoxy-D-gluconate 6-phosphotransferase | ATP + 2-keto-3-deoxygluconate → H+ + ADP + 2-Keto-3-deoxy-6-phosphogluconate | cytosol | 2.7.1.178, 2.7.1.45 | BPNJPA_12330 or BPNJPA_14300 | -
2-dehydro-3-deoxy-D-gluconate-6-phosphate D-glyceraldehyde-3-phosphate-lyase | 2-Keto-3-deoxy-6-phosphogluconate ⇌ Pyruvate + Glyceraldehyde3-phosphate | cytosol | 4.1.2.55, 4.1.2.14 | BPNJPA_12335 | -
2-dehydro-3-deoxy-D-galactonate-6-phosphate D-glyceraldehyde-3-phosphate-lyase (pyruvate-forming) | 2-Dehydro-3-deoxy-D-galactonate 6-phosphate ⇌ Pyruvate + Glyceraldehyde3-phosphate | cytosol | 4.1.2.55, 4.1.2.14 | BPNJPA_12335 | -
D-4-Hydroxy-2-oxoglutarate glyoxylate-lyase | (2R)-2-hydroxy-4-oxopentanedioate ⇌ Pyruvate + Glyoxalate | cytosol | 4.1.1.112, 4.1.1.3, 7.2.4.2 | BPNJPA_07125 and BPNJPA_07130 | -
2-Dehydro-3-deoxy-D-gluconate:NAD+ 5-oxidoreductase | NAD + 2-keto-3-deoxygluconate ⇌ H+ + NADH + 2,5-Diketo-3-deoxy-D-gluconate | cytosol | 1.1.1.125 | BPNJPA_01110 or BPNJPA_12635 or BPNJPA_13370 | -
ATP:2-dehydro-3-deoxy-D-gluconate 6-phosphotransferase | ATP + 2-keto-3-deoxygluconate → H+ + ADP + 2-Dehydro-3-deoxy-D-galactonate 6-phosphate | cytosol | 2.7.1.178, 2.7.1.45 | BPNJPA_12330 or BPNJPA_14300 | -

Genes: BPNJPA_12335, BPNJPA_12330, BPNJPA_14300, BPNJPA_01110, BPNJPA_12635, BPNJPA_13370, BPNJPA_07125, BPNJPA_07130

Subsystem: 3,6-anhydro-alpha-L-galactopyranose degradation